Pathway: Carbon fixation pathways in prokaryotes - Ehrlichia chaffeensis Jax
KEGG pathway echj00720
Organism: Ehrlichia chaffeensis Jax (Prokaryotes > Bacteria > Alphaproteobacteria > Ehrlichia)
Projected from a reference pathway through KEGG orthologs, so not all of it need apply to this organism.
Class: Metabolism > Energy metabolism

Carbon fixation is an important pathway for autotrophs living in various environments. Plants and cyanobacteria fix CO2 as organic compounds using solar energy mainly by the reductive pentose phosphate cycle (also called Calvin cycle, Calvin-Benson cycle, or Calvin-Benson-Bassham cycle). There are, at least, five additional carbon fixation pathways known to exist in autotrophic bacteria and archaea, which differ in reducing compounds, energy source, and oxygen sensitivity of enzymes. (i) The reductive citric acid cycle (Arnon-Buchanan cycle) is found in microaerophiles and anaerobes, such as green sulfur bacteria. In one complete turn of this cycle, four molecules of CO2 are fixed by the enzymes that are sensitive to oxygen, resulting in the production of one molecule of oxaloacetate, which is itself an intermediate of the cycle. (ii) The reductive acetyl-CoA pathway (Wood-Ljungdahl pathway) is found in strictly anaerobic bacteria and archaea (Proteobacteria, Planctomycetes, Spirochaetes, and Euryarchaeota), some of which are methane-forming. A bifunctional enzyme, carbon monoxide dehydrogenase/acetyl-CoA synthase, catalyzes the reactions from CO2 to CO and from CO2 to a methyl group, and then to generate acetyl-CoA. (iii) The 3-hydroxypropionate bicycle is found in some green non-sulphur bacteria of the family Chloroflexaceae. In one complete turn of this bicycle, three molecules of bicarbonate are converted into one molecule of pyruvate. In addition, this bicycle provides the secondary benefit of useful intermediates for biosynthesis: acetyl-CoA, glyoxylate, and succinyl-CoA. (iv) The hydroxypropionate-hydroxybutyrate cycle is found in aerobic Crenarchaeota, Acidianus, Metallosphaera, and Sulfolobales. Some of the intermediates and the carboxylation reactions are the same as in the 3-hydroxypropionate bicycle. One complete turn of this cycle generates two molecules of acetyl-CoA, one of which is reutilized in the the cycle and the other is removed for cell material biosynthesis. (v) The dicarboxylate-hydroxybutyrate cycle was named after its intermediates: succinate (a kind of dicarboxylate) and hydroxybutyrate. This cycle has been found only in Ignicoccus hospitals, a strictly anaerobic hyperthermophilic archaea. Recent genome study suggests that this cycle may exist in Desulfurococcales (to which Ignicoccus belongs) and Thermoproteales (a taxon close to the origin of archaea). The first half of the cycle, from acetyl-CoA to succinate-CoA, corresponds to the reductive citric acid cycle and the latter half of the cycle, from succinate-CoA to two molecules of acetyl-CoA, corresponds to the hydroxypropionate-hydroxybutyrate cycle.

## Reductive citrate cycle (Arnon-Buchanan cycle) (module M00173, partly present)
1. Acetyl-CoA => Pyruvate. Reaction R01196 or R10866. No gene is listed for this step.
2. Pyruvate => Phosphoenolpyruvate. ATP + Pyruvate + Orthophosphate <=> AMP + Phosphoenolpyruvate + Diphosphate (R00206, EC 2.7.9.1). Catalysed by pyruvate, orthophosphate dikinase: ppdK (ECHJAX_0779).
3. Phosphoenolpyruvate => Oxaloacetate. Reaction R00345. No gene is listed for this step.
4. Oxaloacetate => (S)-Malate. (S)-Malate + NAD+ <=> Oxaloacetate + NADH + H+ (R00342, EC 1.1.1.37). Catalysed by malate dehydrogenase: mdh (ECHJAX_0492).
5. (S)-Malate <=> Fumarate. (S)-Malate <=> Fumarate + H2O (R01082, EC 4.2.1.2). Catalysed by fumarate hydratase, class II: fumC (ECHJAX_0737).
6. Fumarate <=> Succinate. Quinone + Succinate <=> Hydroquinone + Fumarate (R02164, EC 1.3.5.1). Catalysed by succinate dehydrogenase flavoprotein subunit: sdhA (ECHJAX_0794); succinate dehydrogenase iron-sulfur subunit: ECHJAX_0793.
7. Succinate => Succinyl-CoA. ATP + Succinate + CoA <=> ADP + Orthophosphate + Succinyl-CoA (R00405, EC 6.2.1.5). Catalysed by succinyl-CoA synthetase alpha subunit: ECHJAX_0181; succinyl-CoA synthetase beta subunit: sucC (ECHJAX_0182).
8. Succinyl-CoA => 2-Oxoglutarate. Reaction R01197. No gene is listed for this step.
9. 2-Oxoglutarate => Isocitrate. Isocitrate + NADP+ <=> 2-Oxoglutarate + CO2 + NADPH + H+ (R00267, EC 1.1.1.42). Catalysed by isocitrate dehydrogenase: icd (ECHJAX_0069).
10. Isocitrate => cis-Aconitate. Isocitrate <=> cis-Aconitate + H2O (R01900, EC 4.2.1.3). Catalysed by aconitate hydratase A / 2-methylisocitrate dehydratase: ECHJAX_0136.
11. cis-Aconitate => Citrate. Citrate <=> cis-Aconitate + H2O (R01325, EC 4.2.1.3). Catalysed by aconitate hydratase A / 2-methylisocitrate dehydratase: ECHJAX_0136.
12. Citrate => (3S)-Citryl-CoA. Reaction R01322. No gene is listed for this step.
13. (3S)-Citryl-CoA => Oxaloacetate + Acetyl-CoA. Reaction R00354. No gene is listed for this step.

## Further reactions
- 10-Formyltetrahydrofolate => 5,10-Methenyltetrahydrofolate. 5,10-Methenyltetrahydrofolate + H2O <=> 10-Formyltetrahydrofolate + H+ (R01655, EC 3.5.4.9). Catalysed by methylenetetrahydrofolate dehydrogenase (NADP+) / methenyltetrahydrofolate cyclohydrolase: ECHJAX_0785.
- 5,10-Methenyltetrahydrofolate => 5,10-Methylenetetrahydrofolate. 5,10-Methylenetetrahydrofolate + NADP+ <=> 5,10-Methenyltetrahydrofolate + NADPH (R01220, EC 1.5.1.5). Catalysed by methylenetetrahydrofolate dehydrogenase (NADP+) / methenyltetrahydrofolate cyclohydrolase: ECHJAX_0785.

## Compounds on the reference map, across all species
CO2; Pyruvate; Acetyl-CoA; 2-Oxoglutarate; Acetate; Oxaloacetate; Succinate; Glyoxylate; Formate; Phosphoenolpyruvate; Malonyl-CoA; Succinyl-CoA; Propanoyl-CoA; Tetrahydrofolate; Fumarate; 5,10-Methylenetetrahydrofolate; (S)-Malate; Citrate; 3-Oxopropanoate; Acetyl phosphate; Succinate semialdehyde; 10-Formyltetrahydrofolate; CO; HCO3-; Isocitrate; Acetoacetyl-CoA; cis-Aconitate; 5-Methyltetrahydrofolate; 5,10-Methenyltetrahydrofolate; (3S)-Citryl-CoA; (S)-Methylmalonyl-CoA; Crotonoyl-CoA; Propenoyl-CoA; 4-Hydroxybutanoic acid; (3S)-Citramalyl-CoA; 3-Hydroxypropanoate; (S)-3-Hydroxybutanoyl-CoA; (R)-Methylmalonyl-CoA; L-Malyl-CoA; 3-Hydroxypropionyl-CoA; L-erythro-3-Methylmalyl-CoA; 2-Methylfumaryl-CoA; 4-Hydroxybutyryl-CoA; 3-Methylfumaryl-CoA

## Related pathways
- Carbon fixation by Calvin cycle
